Homologous recombination - Helicobacter pylori SNT49
KEGG pathway hen03440
Organism: Helicobacter pylori SNT49 (Prokaryotes > Bacteria > Campylobacterota > Helicobacter)
Derived from the reference map by orthology, which does not show that the pathway is active here.
Class: Genetic Information Processing > Replication and repair

Homologous recombination (HR) is essential for the accurate repair of DNA double-strand breaks (DSBs), potentially lethal lesions. HR takes place in the late S-G2 phase of the cell cycle and involves the generation of a single-stranded region of DNA, followed by strand invasion, formation of a Holliday junction, DNA synthesis using the intact strand as a template, branch migration and resolution. It is investigated that RecA/Rad51 family proteins play a central role. The breast cancer susceptibility protein Brca2 and the RecQ helicase BLM (Bloom syndrome mutated) are tumor suppressors that maintain genome integrity, at least in part, through HR.

Genes
HPSNT_01875: single-stranded-DNA-specific exonuclease [K07462; EC 3.1.-.-]
HPSNT_06255: single-stranded DNA-binding protein [K03111]
recR (HPSNT_04800): recombination protein RecR [K06187]
recA (HPSNT_00930): recombinase A [K03553]
ruvA (HPSNT_04560): Holliday junction DNA helicase RuvA [K03550]
ruvB (HPSNT_02090): Holliday junction DNA helicase RuvB [K03551; EC 5.6.2.4]
ruvC (HPSNT_04535): Holliday junction resolvase [K01159; EC 3.1.21.10]
HPSNT_07545: ATP-dependent DNA helicase RecG [K03655; EC 5.6.2.4]
dnaE (HPSNT_07220): DNA polymerase III subunit alpha [K02337; EC 2.7.7.7]
HPSNT_02575: DNA polymerase III subunit beta [K02338; EC 2.7.7.7]
HPSNT_03710: DNA polymerase III subunits gamma and tau [K02343; EC 2.7.7.7]
HPSNT_06265: DNA polymerase III subunit delta [K02340; EC 2.7.7.7]
HPSNT_06170: DNA polymerase III subunit delta' [K02341; EC 2.7.7.7]
HPSNT_07690: DNA polymerase III subunit epsilon [K02342; EC 2.7.7.7]
HPSNT_05290: primosome assembly protein PriA [K04066; EC 5.6.2.4]
